Cardiolipin Biosynthesis CL(8:0/19:0/i-21:0/i-24:0) (SMP0709862)

Organism: Rattus norvegicus
Category: Metabolite Pathway / Metabolic
Propagated by homology from SMP0245317

Description:
Cardiolipin (CL) is an important component of the inner mitochondrial membrane where it constitutes about 20% of the total lipid composition. It is essential for the optimal function of numerous enzymes that are involved in mitochondrial energy metabolism (Wikipedia). Cardiolipin biosynthesis occurs mainly in the mitochondria, but there also exists an alternative synthesis route for CDP-diacylglycerol that takes place in the endoplasmic reticulum. This second route may supplement this pathway. All membrane-localized enzymes are coloured dark green in the image. First, dihydroxyacetone phosphate (or glycerone phosphate) from glycolysis is used by the cytosolic enzyme glycerol-3-phosphate dehydrogenase [NAD(+)] to synthesize sn-glycerol 3-phosphate. Second, the mitochondrial outer membrane enzyme glycerol-3-phosphate acyltransferase esterifies an acyl-group to the sn-1 position of sn-glycerol 3-phosphate to form 1-acyl-sn-glycerol 3-phosphate (lysophosphatidic acid or LPA). Third, the enzyme 1-acyl-sn-glycerol-3-phosphate acyltransferase converts LPA into phosphatidic acid (PA or 1,2-diacyl-sn-glycerol 3-phosphate) by esterifying an acyl-group to the sn-2 position of the glycerol backbone. PA is then transferred to the inner mitochondrial membrane to continue cardiolipin synthesis. Fourth, magnesium-dependent phosphatidate cytidylyltransferase catalyzes the conversion of PA into CDP-diacylglycerol. Fifth, CDP-diacylglycerol--glycerol-3-phosphate 3-phosphatidyltransferase synthesizes phosphatidylglycerophosphate (PGP). Sixth, phosphatidylglycerophosphatase and protein-tyrosine phosphatase dephosphorylates PGP to form phosphatidylglycerol (PG). Last, cardiolipin synthase catalyzes the synthesis of cardiolipin by transferring a phosphatidyl group from a second CDP-diacylglycerol to PG. It requires a divalent metal cation cofactor.

References:
PMID 15057822, PMID 22673903, PMID 15489334, PMID 15632090